archaetidylserine and archaetidylethanolamine biosynthesis in an organism or community that the file does not name
Subsystem of bin12.fa_assembly.RAST.mdl (vicru93/Community-scale-metabolic-modelling-in-AD), a genome-scale metabolic model of an organism or community that the file does not name. It holds 7 reactions and 16 genes.
The model file names no subsystems; reactions are grouped by the subsystem or pathway that their identifiers have in BiGG, VMH, KEGG or MetaCyc, so a group may be only a fragment of its pathway.

- Geranylgeranyl diphosphate + DL-Glyceryl 1-phosphate → PPi + H+ + 3-(O-geranylgeranyl)-sn-glycerol 1-phosphate in the cytosol. prenyltransferase (EC 2.5.1.41), encoded by bin12.fa_assembly.RAST.CDS.1903_mRNA and bin12.fa_assembly.RAST.CDS.1903. Rhea 23405.
- Geranylgeranyl diphosphate + 3-(O-geranylgeranyl)-sn-glycerol 1-phosphate → PPi + H+ + 2,3-Bis-O-(geranylgeranyl)glycerol 1-phosphate in the cytosol. geranylgeranyloxyglycerol phosphate geranylgeranyltransferase (EC 2.5.1.42), encoded by bin12.fa_assembly.RAST.CDS.2606_mRNA and bin12.fa_assembly.RAST.CDS.2606. Rhea 18110; MetaNetX MNXR108944.
- 16 Oxidized-ferredoxins + (2S)-2,3-bis{[(3R,7R,11R)-3,7,11,15-tetramethylhexadecyl]oxy}propyl phosphate ⇌ 16 H+ + 2,3-Bis-O-(geranylgeranyl)glycerol 1-phosphate + 16 Reduced-ferredoxins in the cytosol. [c0], encoded by bin12.fa_assembly.RAST.CDS.394 and bin12.fa_assembly.RAST.CDS.523_mRNA and bin12.fa_assembly.RAST.CDS.810 and bin12.fa_assembly.RAST.CDS.523 and bin12.fa_assembly.RAST.CDS.394_mRNA and bin12.fa_assembly.RAST.CDS.4 and bin12.fa_assembly.RAST.CDS.4_mRNA and bin12.fa_assembly.RAST.CDS.810_mRNA. Rhea 36161; MetaNetX MNXR118668.
- CTP + (2S)-2,3-bis{[(3R,7R,11R)-3,7,11,15-tetramethylhexadecyl]oxy}propyl phosphate ⇌ PPi + 5'-O-[({[(2S)-2,3-bis{[(3R,7R,11R)-3,7,11,15-tetramethylhexadecyl]oxy}propoxy]phosphinato}oxy)phosphinato]cytidine in the cytosol. [c0] (EC 2.7.7.67), encoded by bin12.fa_assembly.RAST.CDS.71 and bin12.fa_assembly.RAST.CDS.71_mRNA. MetaNetX MNXR118669.
- L-Serine + 5'-O-[({[(2S)-2,3-bis{[(3R,7R,11R)-3,7,11,15-tetramethylhexadecyl]oxy}propoxy]phosphinato}oxy)phosphinato]cytidine → CMP + H+ + (2S,8S,13R,17R,21R)-2-azaniumyl-13,17,21,25-tetramethyl-5-oxido-8-{[(3R,7R,11R)-3,7,11,15-tetramethylhexadecyl]oxy}-4,6,10-trioxa-5-phosphahexacosan-1-oate 5-oxide in the cytosol. [c0] (EC 2.7.8.38), encoded by bin12.fa_assembly.RAST.CDS.1800. Rhea 37368; MetaNetX MNXR118671.
- H+ + (2S,8S,13R,17R,21R)-2-azaniumyl-13,17,21,25-tetramethyl-5-oxido-8-{[(3R,7R,11R)-3,7,11,15-tetramethylhexadecyl]oxy}-4,6,10-trioxa-5-phosphahexacosan-1-oate 5-oxide → CO2 + 2,3-O-phytanyl-sn-glycero-1-phosphoethanolamine in the cytosol. [c0], encoded by bin12.fa_assembly.RAST.CDS.1799.
- H+ + (2S,8S,12E,16E,20E)-2-azaniumyl-13,17,21,25-tetramethyl-5-oxido-8-{[(2E,6E,10E)-3,7,11,15-tetramethylhexadeca-2,6,10,14-tetraen-1-yl]oxy}-4,6,10-trioxa-5-phosphahexacosa-12,16,20,24-tetraen-1-oate 5-oxide → CO2 + 2,3-bis-O-geranylgeranyl-sn-glycero-1-phosphoethanolamine in the cytosol. archaetidylserine decarboxylase, encoded by bin12.fa_assembly.RAST.CDS.1799. Rhea 51489; MetaNetX MNXR116596.

Genes: bin12.fa_assembly.RAST.CDS.1903_mRNA, bin12.fa_assembly.RAST.CDS.1903, bin12.fa_assembly.RAST.CDS.71, bin12.fa_assembly.RAST.CDS.71_mRNA, bin12.fa_assembly.RAST.CDS.1800, bin12.fa_assembly.RAST.CDS.2606_mRNA, bin12.fa_assembly.RAST.CDS.2606, bin12.fa_assembly.RAST.CDS.1799, bin12.fa_assembly.RAST.CDS.394, bin12.fa_assembly.RAST.CDS.523_mRNA, bin12.fa_assembly.RAST.CDS.810, bin12.fa_assembly.RAST.CDS.523, bin12.fa_assembly.RAST.CDS.394_mRNA, bin12.fa_assembly.RAST.CDS.4, bin12.fa_assembly.RAST.CDS.4_mRNA, bin12.fa_assembly.RAST.CDS.810_mRNA